Phenylalanine metabolism in Mycobacterium tuberculosis H37Rv
Subsystem of KBase model GCF_000195955.2, a genome-scale metabolic model of Mycobacterium tuberculosis H37Rv. It holds 5 reactions and 9 genes.
The model file names no subsystems; reactions are grouped by the subsystem or pathway that their identifiers have in BiGG, VMH, KEGG or MetaCyc, so a group may be only a fragment of its pathway.

reaction | equation | compartment | EC | gene rule | PMID
rxn01843_c0: 2-phenylacetamide amidohydrolase | H2O + H+ + 2-Phenylacetamide ⇌ NH3 + PACT | cytosol | 3.5.1.4 | Rv0480c | -
rxn04750_c0: (S)-3-hydroxyacyl-CoA:NAD+ oxidoreductase | NAD + 4 H+ + (3S)-3-Hydroxyadipyl-CoA ⇌ NADH + 3-Oxoadipyl-CoA | cytosol | 1.1.1.157, 1.1.1.35 | fadB2 [Rv0468] and fadB [Rv0860] and Rv1144 | -
rxn00540_c0: 4-hydroxy-2-oxopentanoate pyruvate-lyase (acetaldehyde-forming) | Pyruvate + Acetaldehyde ⇌ 4-Hydroxy-2-oxovalerate | cytosol | 4.1.3.39 | mhpE [Rv3469c] and hsaF [Rv3534c] | -
rxn01893_c0: 2-oxopent-4-enoate hydratase | H2O + Oxopent-4-enoate → 4-Hydroxy-2-oxovalerate | cytosol | 4.2.1.80 | hsaE [Rv3536c] | -
rxn00493_c0: L-Phenylalanine:2-oxoglutarate aminotransferase | 2-Oxoglutarate + L-Phenylalanine ⇌ L-Glutamate + Phenylpyruvate | cytosol | 2.6.1.1, 2.6.1.5, 2.6.1.57 | hisC1 [Rv1600] and hisC2 [Rv3772] | -

Genes: Rv0480c, fadB2, fadB, Rv1144, mhpE, hsaF, hsaE, hisC1, hisC2